ecoli (jotech/gapseq): mevalonate pathway II (archaea)
Organism: an organism or community that the file does not name
22 reactions and 6 genes.

1. Succinyl-CoA:acetyl-CoA C-acyltransferase, EC 2.3.1.16, 2.3.1.9
   CoA + 3-Oxoadipyl-CoA -> Acetyl-CoA + Succinyl-CoA  (cytosol)
   Genes: NP_415915.1 or NP_416728.1 or NP_416844.1 or NP_417321.2 or YP_026272.1

2. Acetyl-CoA:acetyl-CoA C-acetyltransferase, EC 2.3.1.16, 2.3.1.9
   2 Acetyl-CoA <-> CoA + Acetoacetyl-CoA  (cytosol)
   Genes: NP_415915.1 or NP_416728.1 or NP_416844.1 or NP_417321.2 or YP_026272.1

3. acetyl-CoA:propanoyl-CoA 2-C-acetyltransferase, EC 2.3.1.16, 2.3.1.9
   Acetyl-CoA + Propionyl-CoA <-> CoA + 2-Methylacetoacetyl-CoA  (cytosol)
   Genes: NP_415915.1 or NP_416728.1 or NP_416844.1 or NP_417321.2 or YP_026272.1

4. butanoyl-CoA:acetyl-CoA C-butanoyltransferase, EC 2.3.1.16, 2.3.1.9
   Acetyl-CoA + Butyryl-CoA <-> CoA + 3-Oxohexanoyl-CoA  (cytosol)
   Genes: NP_415915.1 or NP_416728.1 or NP_416844.1 or NP_417321.2 or YP_026272.1

5. Octanoyl-CoA:acetyl-CoA C-acyltransferase, EC 2.3.1.16, 2.3.1.9
   Acetyl-CoA + Octanoyl-CoA <-> CoA + 3-Oxodecanoyl-CoA  (cytosol)
   Genes: NP_415915.1 or NP_416728.1 or NP_416844.1 or NP_417321.2 or YP_026272.1

6. myristoyl-CoA:acetylCoA C-myristoyltransferase, EC 2.3.1.16, 2.3.1.9
   Acetyl-CoA + Myristoyl-CoA <-> CoA + 3-Oxopalmitoyl-CoA  (cytosol)
   Genes: NP_415915.1 or NP_416728.1 or NP_416844.1 or NP_417321.2 or YP_026272.1

7. Decanoyl-CoA:acetyl-CoA C-acyltransferase, EC 2.3.1.16, 2.3.1.9
   Acetyl-CoA + Decanoyl-CoA <-> CoA + 3-Oxododecanoyl-CoA  (cytosol)
   Genes: NP_415915.1 or NP_416728.1 or NP_416844.1 or NP_417321.2 or YP_026272.1

8. Hexanoyl-CoA:acetyl-CoA C-acyltransferase, EC 2.3.1.16, 2.3.1.9
   Acetyl-CoA + Hexanoyl-CoA <-> CoA + 3-Oxooctanoyl-CoA  (cytosol)
   Genes: NP_415915.1 or NP_416728.1 or NP_416844.1 or NP_417321.2 or YP_026272.1

9. rxn03796, EC 2.3.1.16, 2.3.1.9
   CoA + Benzoyl acetyl-CoA <-> H+ + Acetyl-CoA + Benzoyl-CoA  (cytosol)
   Genes: NP_415915.1 or NP_416728.1 or NP_416844.1 or NP_417321.2 or YP_026272.1

10. Acyl-CoA:acetyl-CoA C-acyltransferase, EC 2.3.1.16, 2.3.1.9
   Acetyl-CoA + Acyl-CoA <-> CoA + 3-Oxoacyl-CoA  (cytosol)
   Genes: NP_415915.1 or NP_416728.1 or NP_416844.1 or NP_417321.2 or YP_026272.1

11. Lauroyl-CoA:acetyl-CoA C-acyltransferase, EC 2.3.1.16, 2.3.1.9
   Acetyl-CoA + Lauroyl-CoA <-> CoA + 3-Oxotetradecanoyl-CoA  (cytosol)
   Genes: NP_415915.1 or NP_416728.1 or NP_416844.1 or NP_417321.2 or YP_026272.1

12. rxn07681, EC 2.3.1.16, 2.3.1.9
   Acetyl-CoA + OPC6-CoA <-> CoA + 3-Oxo-OPC8-CoA  (cytosol)
   Genes: NP_415915.1 or NP_416728.1 or NP_416844.1 or NP_417321.2 or YP_026272.1

13. rxn07685, EC 2.3.1.16, 2.3.1.9
   Acetyl-CoA + OPC4-CoA <-> CoA + 3-Oxo-OPC6-CoA  (cytosol)
   Genes: NP_415915.1 or NP_416728.1 or NP_416844.1 or NP_417321.2 or YP_026272.1

14. rxn07689, EC 2.3.1.16, 2.3.1.9
   Acetyl-CoA + (+)-7-Isojasmonic acid CoA <-> CoA + 3-Oxo-OPC4-CoA  (cytosol)
   Genes: NP_415915.1 or NP_416728.1 or NP_416844.1 or NP_417321.2 or YP_026272.1

15. rxn07727, EC 2.3.1.16, 2.3.1.9
   Acetyl-CoA + (4Z,7Z,10Z,13Z,16Z,19Z)-Docosahexaenoyl-CoA <-> CoA + (6Z,9Z,12Z,15Z,18Z,21Z)-3-Oxotetracosahexa-6,9,12,15,18,21-enoyl-CoA  (cytosol)
   Genes: NP_415915.1 or NP_416728.1 or NP_416844.1 or NP_417321.2 or YP_026272.1

16. rxn07743, EC 2.3.1.16, 2.3.1.9
   Acetyl-CoA + (4Z,7Z,10Z,13Z,16Z)-Docosapentaenoyl-CoA <-> CoA + (6Z,9Z,12Z,15Z,18Z)-3-Oxotetracosapenta-6,9,12,15,18-enoyl-CoA  (cytosol)
   Genes: NP_415915.1 or NP_416728.1 or NP_416844.1 or NP_417321.2 or YP_026272.1

17. 7-methyl-3-oxo-6-octenoyl-CoA:acetyl-CoA C-acyltransferase, EC 2.3.1.16, 2.3.1.9
   CoA + 7-Methyl-3-oxo-6-octenoyl-CoA <-> Acetyl-CoA + 5-Methylhex-4-enoyl-CoA  (cytosol)
   Genes: NP_415915.1 or NP_416728.1 or NP_416844.1 or NP_417321.2 or YP_026272.1

18. 3-methylcrotonyl-CoA:acetyl-CoA C-acyltransferase, EC 2.3.1.16, 2.3.1.9
   CoA + 5-Methyl-3-oxo-4-hexenoyl-CoA <-> H+ + Acetyl-CoA + Dimethylacryloyl-CoA  (cytosol)
   Genes: NP_415915.1 or NP_416728.1 or NP_416844.1 or NP_417321.2 or YP_026272.1

19. Isopentenyl-diphosphate delta3-delta2-isomerase, EC 5.3.3.2
   Isopentenyldiphosphate <-> DMAPP  (cytosol)
   Genes: NP_417365.1

20. acetyl-CoA C-acyltransferase, putative / 3-ketoacyl-CoA thiolase, putative, EC 2.3.1.16, 2.3.1.9
   CoA + 3alpha,7alpha-Dihydroxy-5beta-24-oxocholestanoyl-CoA -> Propionyl-CoA + Chenodeoxyglycocholoyl-CoA  (cytosol)
   Genes: NP_415915.1 or NP_416728.1 or NP_416844.1 or NP_417321.2 or YP_026272.1

21. 3-ketoacyl-CoA thiolase, EC 2.3.1.16, 2.3.1.9
   CoA + 3-Oxostearoyl-CoA -> H+ + Acetyl-CoA + Palmitoyl-CoA  (cytosol)
   Genes: NP_415915.1 or NP_416728.1 or NP_416844.1 or NP_417321.2 or YP_026272.1

22. Isopentenyl phosphate isomerase, EC 5.3.3.2
   Isopentenyl phosphate <-> DMAP  (cytosol)
   Genes: NP_417365.1